Clostridium_sp__JCC_SEED_model (LuisSoares/MMinte): Fructose and mannose metabolism
Organism: Clostridium saudiense
9 reactions and 9 genes.
The model file names no subsystems; reactions are grouped by the subsystem or pathway that their identifiers have in BiGG, VMH, KEGG or MetaCyc, so a group may be only a fragment of its pathway.

reaction | equation | compartment | EC | gene rule | PMID
rxn01492_c0: ATP:D-fructose-1-phosphate 6-phosphotransferase | ATP + D-fructose-1-phosphate <-> ADP + H+ + D-fructose-1,6-bisphosphate | cytosol_0 | 2.7.1.56 | (unknown gene and fig|1414720.3.peg.1636) or fig|1414720.3.peg.449 | -
rxn02262_c0: ATP:6-deoxy-L-galactose 1-phosphotransferase | ATP + L-Fucose <-> ADP + H+ + L-Fucose 1-phosphate | cytosol_0 | 2.7.1.52 | fig|1414720.3.peg.1636 | -
rxn01870_c0: D-Fructose 1-phosphate D-glyceraldehyde-3-phosphate-lyase | D-fructose-1-phosphate <-> Glycerone-phosphate + D-Glyceraldehyde | cytosol_0 | 4.1.2.13 | fig|1414720.3.peg.1881 | -
rxn01621_c0: L-Rhamnulose-1-phosphate lactaldehyde-lyase | L-Rhamnulose 1-phosphate <-> Glycerone-phosphate + L-Lactaldehyde | cytosol_0 | 4.1.2.19 | fig|1414720.3.peg.2153 | -
rxn00780_c0: ATP:D-glyceraldehyde 3-phosphotransferase | ATP + D-Glyceraldehyde <-> ADP + H+ + Glyceraldehyde3-phosphate | cytosol_0 | 2.7.1.28 | fig|1414720.3.peg.926 | -
rxn01761_c0: L-Rhamnose ketol-isomerase | L-Rhamnose <-> L-Rhamnulose | cytosol_0 | 5.3.1.14 | fig|1414720.3.peg.2152 or fig|1414720.3.peg.2152 | -
rxn02161_c0: ATP:L-rhamnulose 1-phosphotransferase | ATP + L-Rhamnulose <-> ADP + H+ + L-Rhamnulose 1-phosphate | cytosol_0 | 2.7.1.5 | fig|1414720.3.peg.2151 | -
rxn01329_c0: D-Mannose 6-phosphate 1,6-phosphomutase | D-mannose-6-phosphate <-> D-Mannose1-phosphate | cytosol_0 | 5.4.2.8 | fig|1414720.3.peg.191 | -
rxn00641_c0: GTP:alpha-D-mannose-1-phosphate guanylyltransferase | GTP + D-Mannose1-phosphate <-> PPi + GDP-mannose | cytosol_0 | 2.7.7.13 | fig|1414720.3.peg.3434 or fig|1414720.3.peg.3434 | -

Genes: fig|1414720.3.peg.3434, fig|1414720.3.peg.926, fig|1414720.3.peg.1636, fig|1414720.3.peg.449, fig|1414720.3.peg.2151, fig|1414720.3.peg.1881, fig|1414720.3.peg.2152, fig|1414720.3.peg.2153, fig|1414720.3.peg.191